iSMUL-20150520-smul33 (euba/BacArena): UDP-N,N'-diacetylbacillosamine biosynthesis
Organism: an organism or community that the file does not name
3 reactions and 3 genes.

reaction | equation | compartment | EC | gene rule | PMID
UDP-N-acetylbacillosamine transaminase EC-2.6.1.34 | UDP-N-acetylbacillosamine + 2-oxoglutarate <-> UDP-2-acetamido-2,6-dideoxy-α-D-xylo-hex4-ulose + L-glutamate | cytosol | - | SMUL_2476 | -
UDP-N-acetylbacillosamine N-acetyltransferase EC-2.3.1.203 | acetyl-CoA + UDP-N-acetylbacillosamine -> UDP-N,N'-diacetylbacillosamine + coenzyme A + H+ | cytosol | - | SMUL_2473 | -
UDP-N-acetylglucosamine 4,6-dehydratase (configuration-retaining) EC-4.2.1.135 | UDP-N-acetyl-α-D-glucosamine -> UDP-2-acetamido-2,6-dideoxy-α-D-xylo-hex4-ulose + H2O | cytosol | - | SMUL_2465 | -

Genes: SMUL_2476, SMUL_2473, SMUL_2465